A KEGG organism pathway
Organism: Pyricularia oryzae (Eukaryotes > Fungi > Ascomycetes > Sordariomycetes) (part 7 of 10)
The steps and any description are KEGG's general ones. This genome's genes are matched to them by orthology.

Further reactions
  L-Cysteine + [Enzyme]-cysteine <=> [Enzyme]-S-sulfanylcysteine. [Enzyme]-cysteine + L-Cysteine <=> [Enzyme]-S-sulfanylcysteine + L-Alanine (R07460, EC 2.8.1.7). Catalysed by cysteine desulfurase: MGG_17371.
  3-Sulfino-L-alanine <=> Hypotaurine. 3-Sulfino-L-alanine <=> Hypotaurine + CO2 (R02466, EC 4.1.1.15). Catalysed by glutamate decarboxylase: MGG_02378, MGG_02817, MGG_03869.
  Taurine <=> L-Cysteate. L-Cysteate <=> Taurine + CO2 (R01682, EC 4.1.1.15). Catalysed by glutamate decarboxylase: MGG_02378, MGG_02817, MGG_03869.
  Hypotaurine <=> Taurine. Hypotaurine + NADPH + H+ + Oxygen <=> Taurine + NADP+ + H2O (R12959, EC 1.8.1.-). Catalysed by dimethylaniline monooxygenase (N-oxide forming) / hypotaurine monooxygenase: MGG_05942.
  Pyruvate <=> (R)-Lactate. Pyruvate + (R)-2-Hydroxyglutarate <=> (R)-Lactate + 2-Oxoglutarate (R11593, EC 1.1.99.40). Catalysed by (R)-2-hydroxyglutarate---pyruvate transhydrogenase: MGG_12830.
  Mercaptopyruvate <=> L-Cysteine. L-Cysteine + 2-Oxoglutarate <=> Mercaptopyruvate + Glutamate (R00896, EC 2.6.1.1). Catalysed by aspartate aminotransferase, cytoplasmic: MGG_04156, MGG_05067; aspartate aminotransferase, mitochondrial: MGG_06530.
  Phosphoenolpyruvate <=> Pyruvate. Nucleoside triphosphate + Pyruvate <=> NDP + Phosphoenolpyruvate (R02320, EC 2.7.1.40). Catalysed by pyruvate kinase: MGG_08063.
  Glyoxylate <=> Glycolate. Glycolate + NAD+ <=> Glyoxylate + NADH + H+ (R00717, EC 1.1.1.26). Catalysed by glyoxylate reductase: MGG_12929.
  2-Oxoglutarate <=> Succinyl-CoA. 2-Oxoglutarate + CoA + NAD+ <=> Succinyl-CoA + CO2 + NADH + H+ (R08549, EC 1.2.1.105). Catalysed by 2-oxoglutarate dehydrogenase E1 component: MGG_12767; dihydrolipoyl dehydrogenase: MGG_17072; 2-oxoglutarate dehydrogenase E2 component (dihydrolipoamide succinyltransferase): MGG_03149.
  trans,trans-Farnesyl diphosphate <=> Squalene. 2 trans,trans-Farnesyl diphosphate + NADPH + H+ <=> Squalene + 2 Diphosphate + NADP+ (R06223, EC 2.5.1.21). Catalysed by farnesyl-diphosphate farnesyltransferase: MGG_09239.
  Lanosterol <=> 4,4-Dimethyl-5alpha-cholesta-8,14,24-trien-3beta-ol. Lanosterol + 6 Reduced ferredoxin + 6 H+ + 3 Oxygen <=> 4,4-Dimethyl-5alpha-cholesta-8,14,24-trien-3beta-ol + Formate + 6 Oxidized ferredoxin + 4 H2O (R12323, EC 1.14.15.36). Catalysed by sterol 14alpha-demethylase: MGG_04432, MGG_04628.
  Zymosterol <=> 5alpha-Cholesta-7,24-dien-3beta-ol (R04804, EC 5.3.3.5). Catalysed by cholestenol Delta-isomerase: MGG_04574, MGG_14756.
  Desmosterol <=> Cholesterol. Cholesterol + NADP+ <=> Desmosterol + H+ + NADPH (R01457, EC 1.3.1.72). Catalysed by Delta24-sterol reductase: MGG_01030, MGG_16834.
  7-Dehydrodesmosterol <=> 7-Dehydrocholesterol. 7-Dehydrodesmosterol + NADPH + H+ <=> 7-Dehydrocholesterol + NADP+ (R07507, EC 1.3.1.72). Catalysed by Delta24-sterol reductase: MGG_01030, MGG_16834.
  Succinate semialdehyde <=> 2,4-Dihydroxyhept-2-enedioate. Succinate semialdehyde + Pyruvate <=> 2,4-Dihydroxyhept-2-enedioate (R01647, EC 4.1.2.52). Catalysed by 4-hydroxy-2-oxoheptanedioate aldolase: MGG_01270.
  Lathosterol <=> 5alpha-Cholesta-7,24-dien-3beta-ol. Lathosterol + NADP+ <=> 5alpha-Cholesta-7,24-dien-3beta-ol + NADPH + H+ (R05703, EC 1.3.1.72). Catalysed by Delta24-sterol reductase: MGG_01030, MGG_16834.
  2-Methylpropanoyl-CoA <=> 2-Methylprop-2-enoyl-CoA. 2-Methylpropanoyl-CoA + Acceptor <=> 2-Methylprop-2-enoyl-CoA + Reduced acceptor (R02661, EC 1.3.8.5, 1.3.8.7). Catalysed by acyl-CoA dehydrogenase: MGG_08661; short-chain 2-methylacyl-CoA dehydrogenase: MGG_08690.
  2-Methylprop-2-enoyl-CoA <=> (S)-3-Hydroxyisobutyryl-CoA. 2-Methylprop-2-enoyl-CoA + H2O <=> (S)-3-Hydroxyisobutyryl-CoA (R04224, EC 4.2.1.17). Catalysed by enoyl-CoA hydratase: MGG_11223, MGG_12868.
  (S)-3-Hydroxyisobutyryl-CoA <=> (S)-3-Hydroxyisobutyrate. (S)-3-Hydroxyisobutyryl-CoA + H2O <=> CoA + (S)-3-Hydroxyisobutyrate (R05064, EC 3.1.2.4). Catalysed by 3-hydroxyisobutyryl-CoA hydrolase: MGG_04012.
  (S)-3-Hydroxyisobutyrate <=> (S)-Methylmalonate semialdehyde. (S)-3-Hydroxyisobutyrate + NAD+ <=> (S)-Methylmalonate semialdehyde + NADH + H+ (R05066, EC 1.1.1.31). Catalysed by 3-hydroxyisobutyrate dehydrogenase: MGG_03097; 3-hydroxyisobutyrate/3-hydroxypropionate dehydrogenase: MGG_01687.
  (S)-Methylmalonate semialdehyde <=> Propanoyl-CoA. (S)-Methylmalonate semialdehyde + CoA + NAD+ <=> Propanoyl-CoA + CO2 + NADH + H+ (R00935, EC 1.2.1.27). Catalysed by malonate-semialdehyde dehydrogenase (acetylating) / methylmalonate-semialdehyde dehydrogenase: MGG_01606.
  (S)-Methylmalonate semialdehyde <=> Methylmalonate. (S)-Methylmalonate semialdehyde + NAD+ + H2O <=> Methylmalonate + NADH + H+ (R03869, EC 1.2.1.3). Catalysed by aldehyde dehydrogenase (NAD+): MGG_00719, MGG_03900, MGG_05008, MGG_06551, MGG_07890.
  (S)-Methylmalonate semialdehyde <=> L-3-Aminoisobutanoate. L-3-Aminoisobutanoate + 2-Oxoglutarate <=> (S)-Methylmalonate semialdehyde + L-Glutamate (R04188, EC 2.6.1.22). Catalysed by 4-aminobutyrate aminotransferase / (S)-3-amino-2-methylpropionate transaminase: MGG_01662.
  2-Methylpropanoyl-CoA <=> [Dihydrolipoyllysine-residue (2-methylpropanoyl)transferase] S-(2-methylpropanoyl)dihydrolipoyllysine. 2-Methylpropanoyl-CoA + Enzyme N6-(dihydrolipoyl)lysine <=> CoA + [Dihydrolipoyllysine-residue (2-methylpropanoyl)transferase] S-(2-methylpropanoyl)dihydrolipoyllysine (R02662, EC 2.3.1.168). Catalysed by 2-oxoisovalerate dehydrogenase E2 component (dihydrolipoyl transacylase): MGG_04449.
  (9Z,12Z,15Z)-Octadecatrienoic acid <=> Phosphatidylcholine. Phosphatidylcholine + H2O <=> 1-Acyl-sn-glycero-3-phosphocholine + (9Z,12Z,15Z)-Octadecatrienoic acid (R07859, EC 3.1.1.4). Catalysed by TAG lipase / steryl ester hydrolase / phospholipase A2 / LPA acyltransferase: MGG_05933; cytosolic phospholipase A2: MGG_01523.
  Phosphatidylcholine <=> Phosphatidate. Phosphatidylcholine + H2O <=> Phosphatidate + Choline (R01310, EC 3.1.4.4). Catalysed by phospholipase D1/2: MGG_00960, MGG_05804, MGG_06174.
  Phenylpyruvate <=> 2-Hydroxyphenylacetate. Phenylpyruvate + Oxygen <=> 2-Hydroxyphenylacetate + CO2 (R01372, EC 1.13.11.27). Catalysed by 4-hydroxyphenylpyruvate dioxygenase: MGG_06691.
  2-Phenylacetamide <=> Phenylacetic acid. 2-Phenylacetamide + H2O <=> Phenylacetic acid + Ammonia (R02540, EC 3.5.1.4). Catalysed by amidase: MGG_01918, MGG_02188, MGG_03462, MGG_03492, MGG_04756, MGG_05827, MGG_17286.
  2,5-Dihydroxybenzoate <=> Maleylpyruvate. 2,5-Dihydroxybenzoate + Oxygen <=> Maleylpyruvate (R02656, EC 1.13.11.4). Catalysed by gentisate 1,2-dioxygenase: MGG_10213.
  3-Fumarylpyruvate <=> Fumarate + Pyruvate. 3-Fumarylpyruvate + H2O <=> Fumarate + Pyruvate (R01085, EC 3.7.1.5). Catalysed by acylpyruvate hydrolase: MGG_17430.
  Phenylacetic acid <=> 2-Hydroxyphenylacetate. Phenylacetic acid + [Reduced NADPH---hemoprotein reductase] + Oxygen <=> 2-Hydroxyphenylacetate + [Oxidized NADPH---hemoprotein reductase] + H2O (R05487, EC 1.14.14.54). Catalysed by phenylacetate 2-hydroxylase: MGG_04684.
  L-Phenylalanine <=> 2-Phenylacetamide. L-Phenylalanine + Oxygen <=> 2-Phenylacetamide + CO2 (R00698, EC 1.11.1.21). Catalysed by catalase-peroxidase: MGG_04337, MGG_09834.
  L-Tyrosine + 3,4-Dihydroxy-L-phenylalanine <=> Dopaquinone. 3,4-Dihydroxy-L-phenylalanine + L-Tyrosine + Oxygen <=> Dopaquinone + 3,4-Dihydroxy-L-phenylalanine + H2O (R02078, EC 1.14.18.1). Catalysed by tyrosinase: MGG_01571, MGG_02508, MGG_03962, MGG_05862, MGG_05914, MGG_06169, MGG_07419, MGG_07585, MGG_08455, MGG_09614, MGG_10561, MGG_10585, MGG_11274, MGG_11545, MGG_13937, MGG_14157, MGG_14598.
  Mandelonitrile <=> Prunasin. Prunasin + H2O <=> Mandelonitrile + D-Glucose (R02558, EC 3.2.1.21). Catalysed by beta-glucosidase: MGG_10189; beta-glucosidase: MGG_01396, MGG_01885, MGG_01912, MGG_03508, MGG_05599, MGG_07634, MGG_08123, MGG_08583, MGG_09160, MGG_09272, MGG_09353, MGG_10038, MGG_11210, MGG_14903, MGG_18137.
  Prunasin <=> Amygdalin. Prunasin + D-Glucose <=> Amygdalin + H2O (R02985, EC 3.2.1.21). Catalysed by beta-glucosidase: MGG_10189; beta-glucosidase: MGG_01396, MGG_01885, MGG_01912, MGG_03508, MGG_05599, MGG_07634, MGG_08123, MGG_08583, MGG_09160, MGG_09272, MGG_09353, MGG_10038, MGG_11210, MGG_14903, MGG_18137.
  Caffeate <=> Caffeoyl-CoA. ATP + Caffeate + CoA <=> AMP + Diphosphate + Caffeoyl-CoA (R01943, EC 6.2.1.12). Catalysed by 4-coumarate--CoA ligase: MGG_04203, MGG_07019.
  Isoquercitrin <=> Rutin. Rutin + H2O <=> Isoquercitrin + beta-L-Rhamnose (R13063, EC 3.2.1.40). Catalysed by alpha-L-rhamnosidase: MGG_02192.
  Quercetin <=> Isoquercitrin. Isoquercitrin + H2O <=> Quercetin + beta-D-Glucose (R13065, EC 3.2.1.21). Catalysed by beta-glucosidase: MGG_01396, MGG_01885, MGG_01912, MGG_03508, MGG_05599, MGG_07634, MGG_08123, MGG_08583, MGG_09160, MGG_09272, MGG_09353, MGG_10038, MGG_11210, MGG_14903, MGG_18137.
  Ferulate <=> Feruloyl-CoA. ATP + Ferulate + CoA <=> AMP + Diphosphate + Feruloyl-CoA (R02194, EC 6.2.1.12). Catalysed by 4-coumarate--CoA ligase: MGG_04203, MGG_07019.
  Sinapate <=> Sinapoyl-CoA. ATP + Sinapate + CoA <=> AMP + Diphosphate + Sinapoyl-CoA (R02221, EC 6.2.1.12). Catalysed by 4-coumarate--CoA ligase: MGG_04203, MGG_07019.
  5-Hydroxyferulic acid <=> 5-Hydroxyferuloyl-CoA. 5-Hydroxyferulic acid + CoA + ATP <=> 5-Hydroxyferuloyl-CoA + AMP + Diphosphate (R06583, EC 6.2.1.12). Catalysed by 4-coumarate--CoA ligase: MGG_04203, MGG_07019.
  4-Coumaryl alcohol <=> p-Hydroxyphenyl lignin (R04007, EC 1.11.1.21). Catalysed by catalase-peroxidase: MGG_04337, MGG_09834.
  Coniferyl alcohol <=> Guaiacyl lignin (R02596, EC 1.11.1.21). Catalysed by catalase-peroxidase: MGG_04337, MGG_09834.
  Sinapyl alcohol <=> Syringyl lignin (R03919, EC 1.11.1.21). Catalysed by catalase-peroxidase: MGG_04337, MGG_09834.
  D-Ribulose 5-phosphate <=> D-Ribulose. ATP + D-Ribulose <=> ADP + D-Ribulose 5-phosphate (R01526, EC 2.7.1.47). Catalysed by D-ribulokinase: MGG_08591.
  GMP <=> GDP. GDP + H2O <=> GMP + Orthophosphate (R00328, EC 3.6.1.5). Catalysed by Golgi apyrase: MGG_07077.
  GDP <=> GTP. GTP + H2O <=> GDP + Orthophosphate (R00335, EC 3.6.1.5). Catalysed by Golgi apyrase: MGG_07077.
  Guanosine 3'-diphosphate 5'-triphosphate <=> Guanosine 3',5'-bis(diphosphate). Guanosine 3'-diphosphate 5'-triphosphate + H2O <=> Guanosine 3',5'-bis(diphosphate) + Orthophosphate (R03409, EC 3.6.1.11). Catalysed by exopolyphosphatase: MGG_08801.
  GDP <=> GTP. GTP + Pyruvate <=> GDP + Phosphoenolpyruvate (R00430, EC 2.7.1.40). Catalysed by pyruvate kinase: MGG_08063.
  GTP <=> 3',5'-Cyclic GMP. GTP <=> 3',5'-Cyclic GMP + Diphosphate (R00434, EC 4.6.1.1). Catalysed by adenylate cyclase: MGG_09898.
  1,7-Dimethylxanthine <=> 1,7-Dimethyluric acid. 1,7-Dimethylxanthine + Oxygen + H2O <=> 1,7-Dimethyluric acid + Hydrogen peroxide (R07977, EC 1.17.3.2). Catalysed by xanthine dehydrogenase/oxidase: MGG_12738.
  dGTP <=> dGMP. dGTP + H2O <=> dGMP + Diphosphate (R01855, EC 3.6.1.-). Catalysed by XTP/dITP diphosphohydrolase: MGG_06911.
  Deoxyguanosine <=> dGMP. dGMP + H2O <=> Deoxyguanosine + Orthophosphate (R01968, EC 3.1.3.89). Catalysed by 5'-deoxynucleotidase: MGG_08021.
  Dihydrofolate <=> Folate. Dihydrofolate + NAD+ <=> Folate + NADH + H+ (R02235, EC 1.5.1.3). Catalysed by dihydrofolate reductase: MGG_10204.
  Folate <=> Tetrahydrofolate. Tetrahydrofolate + 2 NAD+ <=> Folate + 2 NADH + 2 H+ (R00937, EC 1.5.1.3). Catalysed by dihydrofolate reductase: MGG_10204.
  Tetrahydrofolate <=> 10-Formyltetrahydrofolate. 10-Formyltetrahydrofolate + H2O <=> Formate + Tetrahydrofolate (R00944, EC 3.5.1.10). Catalysed by formyltetrahydrofolate deformylase: MGG_08008.
  5,10-Methylenetetrahydrofolate <=> 5-Methyltetrahydrofolate. 5-Methyltetrahydrofolate + NADP+ <=> 5,10-Methylenetetrahydrofolate + NADPH + H+ (R01224, EC 1.5.1.53). Catalysed by methylenetetrahydrofolate reductase (NADPH): MGG_01728, MGG_08171.
  Folinic acid <=> 5,10-Methenyltetrahydrofolate. ATP + Folinic acid + H+ <=> ADP + Orthophosphate + 5,10-Methenyltetrahydrofolate (R02301, EC 6.3.3.2). Catalysed by 5-formyltetrahydrofolate cyclo-ligase: MGG_14781.
  Tetrahydrofolate <=> 10-Formyltetrahydrofolate. L-Methionyl-tRNA + 10-Formyltetrahydrofolate <=> Tetrahydrofolate + N-Formylmethionyl-tRNA (R03940, EC 2.1.2.9). Catalysed by methionyl-tRNA formyltransferase: MGG_00778.
  Tetrahydrofolate <=> 5,10-Methenyltetrahydrofolate. 5'-Phosphoribosylglycinamide + 5,10-Methenyltetrahydrofolate + H2O <=> 5'-Phosphoribosyl-N-formylglycinamide + Tetrahydrofolate (R04326, EC 2.1.2.2). Catalysed by phosphoribosylglycinamide formyltransferase: MGG_13813.
  Folate <=> Tetrahydrofolate. Tetrahydrofolate + 2 NADP+ <=> Folate + 2 NADPH + 2 H+ (R00940, EC 1.5.1.3). Catalysed by dihydrofolate reductase: MGG_10204.
  Dihydrofolate <=> Folate. Dihydrofolate + NADP+ <=> Folate + NADPH + H+ (R02236, EC 1.5.1.3). Catalysed by dihydrofolate reductase: MGG_10204.
  Thiosulfate <=> Sulfite. Thiosulfate + Cyanide ion <=> Sulfite + Thiocyanate (R01931, EC 2.8.1.1). Catalysed by thiosulfate/3-mercaptopyruvate sulfurtransferase: MGG_04087.
  Sulfate <=> Adenylyl sulfate. ADP + Sulfate <=> Orthophosphate + Adenylyl sulfate (R00530, EC 2.7.7.5). Catalysed by sulfate adenylyltransferase (ADP) / ATP adenylyltransferase: MGG_00265.
  Adenylyl sulfate <=> P1,P4-Bis(5'-adenosyl)tetraphosphate. Adenylyl sulfate + ATP <=> Sulfate + P1,P4-Bis(5'-adenosyl)tetraphosphate (R01618, EC 2.7.7.53). Catalysed by sulfate adenylyltransferase (ADP) / ATP adenylyltransferase: MGG_00265.
  ADP <=> AMP. ADP + H2O <=> AMP + Orthophosphate (R00122, EC 3.6.1.5). Catalysed by Golgi apyrase: MGG_07077.
  AMP <=> Adenosine. ATP + Adenosine <=> ADP + AMP (R00185, EC 2.7.1.20). Catalysed by adenosine kinase: MGG_06270.
  AMP <=> Adenine. AMP + Diphosphate <=> Adenine + 5-Phospho-alpha-D-ribose 1-diphosphate (R00190, EC 2.4.2.7). Catalysed by adenine phosphoribosyltransferase: MGG_17399.
  P1,P4-Bis(5'-adenosyl)tetraphosphate <=> ADP. ADP + ATP <=> Orthophosphate + P1,P4-Bis(5'-adenosyl)tetraphosphate (R00126, EC 2.7.7.53). Catalysed by sulfate adenylyltransferase (ADP) / ATP adenylyltransferase: MGG_00265.
  ATP <=> 3',5'-Cyclic AMP. ATP <=> 3',5'-Cyclic AMP + Diphosphate (R00089, EC 4.6.1.1). Catalysed by adenylate cyclase: MGG_09898.
  dATP <=> dADP. dATP + Pyruvate <=> dADP + Phosphoenolpyruvate (R01138, EC 2.7.1.40). Catalysed by pyruvate kinase: MGG_08063.
  dADP <=> dAMP. ATP + dAMP <=> ADP + dADP (R01547, EC 2.7.4.3). Catalysed by adenylate kinase: MGG_01058; adenylate kinase: MGG_16212.
  dAMP <=> Deoxyadenosine. dAMP + H2O <=> Deoxyadenosine + Orthophosphate (R02088, EC 3.1.3.89). Catalysed by 5'-deoxynucleotidase: MGG_08021.
  Deoxyadenosine <=> Deoxyinosine. Deoxyadenosine + H2O <=> Deoxyinosine + Ammonia (R02556, EC 3.5.4.4). Catalysed by adenosine deaminase CECR1: MGG_00601, MGG_00770.
  Sulfite <=> Sulfate. Sulfite + Oxygen + H2O <=> Sulfate + Hydrogen peroxide (R00533, EC 1.8.3.1). Catalysed by sulfite oxidase: MGG_05992, MGG_14232.
  Hydrogen sulfide <=> S-Sulfanylglutathione. Hydrogen sulfide + Glutathione + Quinone <=> S-Sulfanylglutathione + Hydroquinone (R11929, EC 1.8.5.8). Catalysed by eukaryotic sulfide quinone oxidoreductase: MGG_10087.
  L-Methionine <=> L-Methionine S-oxide. L-Methionine + Thioredoxin disulfide + H2O <=> L-Methionine S-oxide + Thioredoxin (R02025, EC 1.8.4.14). Catalysed by L-methionine (R)-S-oxide reductase: MGG_07330.
  1-(5'-Phosphoribosyl)-5-amino-4-imidazolecarboxamide <=> 5-Amino-4-imidazolecarboxyamide. 1-(5'-Phosphoribosyl)-5-amino-4-imidazolecarboxamide + Diphosphate <=> 5-Amino-4-imidazolecarboxyamide + 5-Phospho-alpha-D-ribose 1-diphosphate (R04378, EC 2.4.2.7). Catalysed by adenine phosphoribosyltransferase: MGG_17399.
  Dimethylallyl diphosphate <=> tRNA containing 6-isopentenyladenosine. Dimethylallyl diphosphate + tRNA adenine <=> Diphosphate + tRNA containing 6-isopentenyladenosine (R01122, EC 2.5.1.75). Catalysed by tRNA dimethylallyltransferase: MGG_04857.
  3-Methyl-2-oxobutanoic acid <=> [Dihydrolipoyllysine-residue (2-methylpropanoyl)transferase] S-(2-methylpropanoyl)dihydrolipoyllysine. 3-Methyl-2-oxobutanoic acid + Enzyme N6-(lipoyl)lysine <=> [Dihydrolipoyllysine-residue (2-methylpropanoyl)transferase] S-(2-methylpropanoyl)dihydrolipoyllysine + CO2 (R01701, EC 1.2.4.4). Catalysed by 2-oxoisovalerate dehydrogenase E1 component subunit alpha: MGG_03840; 2-oxoisovalerate dehydrogenase E1 component subunit beta: MGG_06511.
  2-Oxobutanoate <=> 2-(alpha-Hydroxypropyl)thiamine diphosphate. 2-Oxobutanoate + Thiamin diphosphate <=> 2-(alpha-Hydroxypropyl)thiamine diphosphate + CO2 (R10996, EC 1.2.4.4). Catalysed by 2-oxoisovalerate dehydrogenase E1 component subunit alpha: MGG_03840; 2-oxoisovalerate dehydrogenase E1 component subunit beta: MGG_06511.
  2-(alpha-Hydroxypropyl)thiamine diphosphate <=> Enzyme N6-(S-propyldihydrolipoyl)lysine. 2-(alpha-Hydroxypropyl)thiamine diphosphate + Enzyme N6-(lipoyl)lysine <=> Enzyme N6-(S-propyldihydrolipoyl)lysine + Thiamin diphosphate (R10997, EC 1.2.4.4). Catalysed by 2-oxoisovalerate dehydrogenase E1 component subunit alpha: MGG_03840; 2-oxoisovalerate dehydrogenase E1 component subunit beta: MGG_06511.
  (S)-3-Methyl-2-oxopentanoic acid <=> [Dihydrolipoyllysine-residue (2-methylpropanoyl)transferase] S-(2-methylbutanoyl)dihydrolipoyllysine. (S)-3-Methyl-2-oxopentanoic acid + Enzyme N6-(lipoyl)lysine <=> [Dihydrolipoyllysine-residue (2-methylpropanoyl)transferase] S-(2-methylbutanoyl)dihydrolipoyllysine + CO2 (R04225, EC 1.2.4.4). Catalysed by 2-oxoisovalerate dehydrogenase E1 component subunit alpha: MGG_03840; 2-oxoisovalerate dehydrogenase E1 component subunit beta: MGG_06511.
  (S)-2-Methylbutanoyl-CoA <=> [Dihydrolipoyllysine-residue (2-methylpropanoyl)transferase] S-(2-methylbutanoyl)dihydrolipoyllysine. (S)-2-Methylbutanoyl-CoA + Enzyme N6-(dihydrolipoyl)lysine <=> CoA + [Dihydrolipoyllysine-residue (2-methylpropanoyl)transferase] S-(2-methylbutanoyl)dihydrolipoyllysine (R03174, EC 2.3.1.168). Catalysed by 2-oxoisovalerate dehydrogenase E2 component (dihydrolipoyl transacylase): MGG_04449.
  D-Fructose <=> D-Fructose 6-phosphate. ATP + D-Fructose <=> ADP + D-Fructose 6-phosphate (R00760, EC 2.7.1.1). Catalysed by hexokinase: MGG_00623, MGG_03041, MGG_09289.
  D-Fructose <=> D-Fructose 1-phosphate. ATP + D-Fructose <=> ADP + D-Fructose 1-phosphate (R00866, EC 2.7.1.3). Catalysed by ketohexokinase: MGG_15061.
  D-Fructose 1-phosphate <=> Glycerone phosphate. D-Fructose 1-phosphate <=> Glycerone phosphate + D-Glyceraldehyde (R02568, EC 4.1.2.13). Catalysed by fructose-bisphosphate aldolase, class II: MGG_00223, MGG_03096, MGG_13895.
  alpha-D-Glucose <=> beta-D-Glucose (R01602, EC 5.1.3.3). Catalysed by aldose 1-epimerase: MGG_03245, MGG_03853, MGG_12025.
  beta-D-Glucose <=> beta-D-Glucose 6-phosphate. ATP + beta-D-Glucose <=> ADP + beta-D-Glucose 6-phosphate (R01600, EC 2.7.1.1). Catalysed by hexokinase: MGG_00623, MGG_03041, MGG_09289.
  alpha-D-Glucose <=> Dextrin. Dextrin + H2O <=> D-Glucose + Dextrin (R01791, EC 3.2.1.10, 3.2.1.3). Catalysed by glucoamylase: MGG_01096; oligo-1,6-glucosidase: MGG_07547.
  CTP <=> CMP. CTP + H2O <=> CMP + Diphosphate (R00515, EC 3.6.1.-). Catalysed by nucleoside triphosphate pyrophosphatase: MGG_15670.
  Cytidine <=> Uridine. Cytidine + H2O <=> Uridine + Ammonia (R01878, EC 3.5.4.5). Catalysed by cytidine deaminase: MGG_14549.
  Uridine <=> Uracil. Uridine + H2O <=> Uracil + D-Ribose (R01080, EC 3.2.2.3). Catalysed by uridine nucleosidase: MGG_05660.
  Malonate <=> Malonyl-CoA. ATP + Malonate + CoA <=> AMP + Diphosphate + Malonyl-CoA (R12300, EC 6.2.1.76, 6.2.1.-). Catalysed by malonyl-CoA/methylmalonyl-CoA synthetase: MGG_04646.
  Uracil <=> Pseudouridine 5'-phosphate. Uracil + D-Ribose 5-phosphate <=> Pseudouridine 5'-phosphate + H2O (R01055, EC 4.2.1.70). Catalysed by pseudouridylate synthase / pseudouridine kinase: MGG_14801.
  CMP <=> Cytidine. ATP + Cytidine <=> ADP + CMP (R00513, EC 2.7.1.48). Catalysed by uridine kinase: MGG_12159.
  CMP <=> Cytidine. UTP + Cytidine <=> UDP + CMP (R00516). Catalysed by uridine kinase: MGG_12159.
  CMP <=> Cytidine. GTP + Cytidine <=> GDP + CMP (R00517, EC 2.7.1.48). Catalysed by uridine kinase: MGG_12159.
  CMP <=> Cytidine. dATP + Cytidine <=> dADP + CMP (R01548). Catalysed by uridine kinase: MGG_12159.
  CMP <=> Cytidine. dGTP + Cytidine <=> dGDP + CMP (R02091). Catalysed by uridine kinase: MGG_12159.
  CMP <=> Cytidine. dCTP + Cytidine <=> dCDP + CMP (R02371). Catalysed by uridine kinase: MGG_12159.
  CMP <=> Cytidine. dUTP + Cytidine <=> dUDP + CMP (R02372). Catalysed by uridine kinase: MGG_12159.
  CTP <=> CDP. CTP + H2O <=> CDP + Orthophosphate (R00569, EC 3.6.1.5). Catalysed by Golgi apyrase: MGG_07077.
  CDP <=> CMP. ATP + CMP <=> ADP + CDP (R00512, EC 2.7.4.14). Catalysed by UMP-CMP kinase: MGG_01594.
  CDP <=> CMP. CDP + H2O <=> CMP + Orthophosphate (R00514, EC 3.6.1.5). Catalysed by Golgi apyrase: MGG_07077.
  UTP <=> UDP. UTP + H2O <=> UDP + Orthophosphate (R00159, EC 3.6.1.5). Catalysed by Golgi apyrase: MGG_07077.
  dUDP <=> dUMP. ATP + dUMP <=> ADP + dUDP (R02098, EC 2.7.4.9). Catalysed by dTMP kinase: MGG_09457.
  dUMP <=> dCMP. dCMP + H2O <=> dUMP + Ammonia (R01663, EC 3.5.4.12). Catalysed by dCMP deaminase: MGG_07298.
  D-Proline <=> 1-Pyrroline-2-carboxylate. D-Proline + Oxygen <=> 1-Pyrroline-2-carboxylate + Hydrogen peroxide (R02894, EC 1.4.3.3). Catalysed by D-amino-acid oxidase: MGG_08011, MGG_15667.
  Cadaverine <=> 5-Aminopentanal. Cadaverine + H2O + Oxygen <=> 5-Aminopentanal + Ammonia + Hydrogen peroxide (R06740, EC 1.4.3.21). Catalysed by primary-amine oxidase: MGG_03332, MGG_05808, MGG_09602, MGG_10751, MGG_13291, MGG_15019.
  D-Serine <=> Pyruvate. D-Serine <=> Pyruvate + Ammonia (R00221, EC 4.3.1.18). Catalysed by D-serine ammonia-lyase: MGG_15402.
  L-Serine <=> Dehydroalanine. L-Serine <=> Dehydroalanine + H2O (R00590, EC 4.3.1.17). Catalysed by L-serine/L-threonine ammonia-lyase: MGG_06950, MGG_17828.
  L-Serine <=> L-Cysteine. L-Serine + Hydrogen sulfide <=> L-Cysteine + H2O (R00891, EC 4.2.1.22). Catalysed by cystathionine beta-synthase: MGG_07384.
  L-Serine <=> 5,10-Methylenetetrahydromethanopterin. L-Serine + 5,6,7,8-Tetrahydromethanopterin <=> 5,10-Methylenetetrahydromethanopterin + Glycine + H2O (R09099, EC 2.1.2.1). Catalysed by glycine hydroxymethyltransferase: MGG_00923, MGG_13781.
  UDP-N-acetyl-alpha-D-glucosamine <=> Chitin. UDP-N-acetyl-alpha-D-glucosamine + Chitin <=> UDP + Chitin (R02335, EC 2.4.1.16). Catalysed by chitin synthase: MGG_01802, MGG_04145, MGG_06064, MGG_09551, MGG_09962, MGG_13013, MGG_13014.
  Chitin <=> N-Acetyl-D-glucosamine. Chitin + H2O <=> N-Acetyl-D-glucosamine + Chitin (R01206, EC 3.2.1.14, 3.2.1.231). Catalysed by chitinase: MGG_00086, MGG_01247, MGG_01336, MGG_03599, MGG_04534, MGG_04732, MGG_05533, MGG_07927, MGG_08458, MGG_10333, MGG_11231; exo-chitodextrinase (reducing end): MGG_08054.
  Chitin <=> Chitobiose. Chitin + H2O <=> Chitobiose + Chitin (R02334, EC 3.2.1.14). Catalysed by chitinase: MGG_00086, MGG_01247, MGG_01336, MGG_03599, MGG_04534, MGG_04732, MGG_05533, MGG_07927, MGG_08458, MGG_10333, MGG_11231.
  Chitobiose <=> N-Acetyl-D-glucosamine. Chitobiose + H2O <=> 2 N-Acetyl-D-glucosamine (R00022, EC 3.2.1.52). Catalysed by beta-N-acetylhexosaminidase: MGG_00621; hexosaminidase: MGG_09922, MGG_12291, MGG_13429.
  Uroporphyrinogen I <=> Coproporphyrinogen I. Uroporphyrinogen I <=> Coproporphyrinogen I + 4 CO2 (R04972, EC 4.1.1.37). Catalysed by uroporphyrinogen decarboxylase: MGG_01622.
  Heme <=> Cytochrome c. Cytochrome c <=> Apocytochrome c + Heme (R02480, EC 4.4.1.17). Catalysed by cytochrome c heme-lyase: MGG_05607, MGG_09748.
  Heme <=> Heme O. Heme + H2O + trans,trans-Farnesyl diphosphate <=> Heme O + Diphosphate (R07411, EC 2.5.1.141). Catalysed by heme o synthase: MGG_05944.
  Heme O <=> Heme A. Heme O + H2O + 2 Acceptor <=> Heme A + 2 Reduced acceptor (R07412, EC 1.17.99.9). Catalysed by heme a synthase: MGG_04969.
  L-Proline <=> Hydroxyproline. L-Proline + 2-Oxoglutarate + Oxygen <=> Hydroxyproline + Succinate + CO2 (R01252, EC 1.14.11.2). Catalysed by prolyl 4-hydroxylase: MGG_06278, MGG_11286.
  Hydroxyproline <=> L-1-Pyrroline-3-hydroxy-5-carboxylate. Hydroxyproline + NAD+ <=> L-1-Pyrroline-3-hydroxy-5-carboxylate + NADH + H+ (R03291, EC 1.5.1.2). Catalysed by pyrroline-5-carboxylate reductase: MGG_02349, MGG_06376, MGG_11069.
  Hydroxyproline <=> L-1-Pyrroline-3-hydroxy-5-carboxylate. Hydroxyproline + NADP+ <=> L-1-Pyrroline-3-hydroxy-5-carboxylate + NADPH + H+ (R03293, EC 1.5.1.2). Catalysed by pyrroline-5-carboxylate reductase: MGG_02349, MGG_06376, MGG_11069.
  alpha-D-Ribose 1-phosphate <=> D-Ribose 5-phosphate (R01057, EC 5.4.2.2). Catalysed by phosphoglucomutase: MGG_04495.
  UMP <=> UTP. UTP + H2O <=> UMP + Diphosphate (R00662, EC 3.6.1.-). Catalysed by nucleoside triphosphate pyrophosphatase: MGG_15670.
  UMP <=> Uracil. UMP + Diphosphate <=> Uracil + 5-Phospho-alpha-D-ribose 1-diphosphate (R00966, EC 2.4.2.9). Catalysed by uracil phosphoribosyltransferase: MGG_05252, MGG_06915.
  UMP <=> Uridine. UTP + Uridine <=> UDP + UMP (R00967). Catalysed by uridine kinase: MGG_12159.
  UMP <=> Uridine. GTP + Uridine <=> GDP + UMP (R00968, EC 2.7.1.48). Catalysed by uridine kinase: MGG_12159.
  UMP <=> Uridine. ITP + Uridine <=> IDP + UMP (R00970). Catalysed by uridine kinase: MGG_12159.
  UMP <=> Uridine. dGTP + Uridine <=> dGDP + UMP (R01880). Catalysed by uridine kinase: MGG_12159.
  UMP <=> Uridine. dTTP + Uridine <=> dTDP + UMP (R02097). Catalysed by uridine kinase: MGG_12159.
  UMP <=> Uridine. dCTP + Uridine <=> dCDP + UMP (R02327). Catalysed by uridine kinase: MGG_12159.
  UMP <=> Uridine. dUTP + Uridine <=> dUDP + UMP (R02332). Catalysed by uridine kinase: MGG_12159.
  Riboflavin <=> FMN. FMN + H2O <=> Riboflavin + Orthophosphate (R00548, EC 3.1.3.2). Catalysed by acid phosphatase: MGG_00552, MGG_06306, MGG_09199, MGG_10799; low molecular weight phosphotyrosine protein phosphatase: MGG_04942.
  Thiamin diphosphate <=> Thiamin triphosphate. Thiamin diphosphate + ADP <=> Thiamin triphosphate + AMP (R11319, EC 2.7.4.3). Catalysed by adenylate kinase: MGG_01058.
  1-Phosphatidyl-D-myo-inositol <=> Inositol 1-phosphate. 1-Phosphatidyl-D-myo-inositol + H2O <=> Inositol 1-phosphate + 1,2-Diacyl-sn-glycerol (R03332, EC 3.1.4.11, 4.6.1.13). Catalysed by 1-phosphatidylinositol phosphodiesterase: MGG_04834, MGG_13225; phosphatidylinositol phospholipase C, delta: MGG_02444.
  Inositol 1-phosphate <=> myo-Inositol. Inositol 1-phosphate + H2O <=> myo-Inositol + Orthophosphate (R01185, EC 3.1.3.25). Catalysed by myo-inositol-1(or 4)-monophosphatase: MGG_06165, MGG_15250.
  myo-Inositol + CDP-diacylglycerol <=> 1-Phosphatidyl-D-myo-inositol. CDP-diacylglycerol + myo-Inositol <=> CMP + 1-Phosphatidyl-D-myo-inositol (R01802, EC 2.7.8.11). Catalysed by CDP-diacylglycerol--inositol 3-phosphatidyltransferase: MGG_08368.
  1-Phosphatidyl-D-myo-inositol <=> 1-Phosphatidyl-1D-myo-inositol 3-phosphate. ATP + 1-Phosphatidyl-D-myo-inositol <=> ADP + 1-Phosphatidyl-1D-myo-inositol 3-phosphate (R03362, EC 2.7.1.137). Catalysed by phosphatidylinositol 3-kinase: MGG_03069.
  1-Phosphatidyl-D-myo-inositol <=> 1-Phosphatidyl-1D-myo-inositol 4-phosphate. 1-Phosphatidyl-1D-myo-inositol 4-phosphate + H2O <=> 1-Phosphatidyl-D-myo-inositol + Orthophosphate (R11680, EC 3.1.3.-). Catalysed by phosphatidylinositol 4-phosphatase: MGG_11279.

The pathway described above: Metabolic pathways - Pyricularia oryzae
KEGG pathway mgr01100
